Pathway: Biosynthesis of cofactors - Methylocella silvestris (part 1 of 2)
KEGG pathway msl01240
Organism: Methylocella silvestris (Prokaryotes > Bacteria > Alphaproteobacteria > Methylocella)
Genes are placed on KEGG's reference pathway by orthology. The organism may not use every step.
Class: Pathway map

[Cobalamin biosynthesis, aerobic, uroporphyrinogen III => precorrin 2 => cobyrinate a,c-diamide (module M00925, complete in this genome)]
(1) Uroporphyrinogen III => Precorrin 2. 2 S-Adenosyl-L-methionine + Uroporphyrinogen III <=> 2 S-Adenosyl-L-homocysteine + Precorrin 2 (R03194, EC 2.1.1.107). Catalysed by uroporphyrin-III C-methyltransferase / precorrin-2 dehydrogenase / sirohydrochlorin ferrochelatase: Msil_3024; uroporphyrin-III C-methyltransferase: Msil_3770.
(2) Precorrin 2 => Precorrin 3A. S-Adenosyl-L-methionine + Precorrin 2 <=> S-Adenosyl-L-homocysteine + Precorrin 3A + H+ (R03948, EC 2.1.1.130). Catalysed by precorrin-2/cobalt-factor-2 C20-methyltransferase: Msil_3265.
(3) Precorrin 3A => Precorrin 3B. Precorrin 3A + Oxygen + NADH + H+ <=> Precorrin 3B + NAD+ + H2O (R05217, EC 1.14.13.83). Catalysed by precorrin-3B synthase: Msil_3267.
(4) Precorrin 3B => Precorrin 4. S-Adenosyl-L-methionine + Precorrin 3B <=> S-Adenosyl-L-homocysteine + Precorrin 4 (R05180, EC 2.1.1.131). Catalysed by precorrin-3B C17-methyltransferase / cobalt-factor III methyltransferase: Msil_3264.
(5) Precorrin 4 => Precorrin 5. S-Adenosyl-L-methionine + Precorrin 4 <=> S-Adenosyl-L-homocysteine + Precorrin 5 (R05181, EC 2.1.1.133). Catalysed by precorrin-4/cobalt-precorrin-4 C11-methyltransferase: Msil_3260.
(6) Precorrin 5 => Precorrin 6X. Precorrin 6X + Acetate + S-Adenosyl-L-homocysteine <=> Precorrin 5 + S-Adenosyl-L-methionine + H2O (R05219, EC 2.1.1.152). Catalysed by precorrin-6A synthase: Msil_3231.
(7) Precorrin 6X => Precorrin 6Y. Precorrin 6Y + NADP+ <=> Precorrin 6X + NADPH + H+ (R05150, EC 1.3.1.54). Catalysed by precorrin-6A/cobalt-precorrin-6A reductase: Msil_3263.
(8) Precorrin 6Y => Precorrin 8X. 2 S-Adenosyl-L-methionine + Precorrin 6Y <=> 2 S-Adenosyl-L-homocysteine + Precorrin 8X + CO2 (R05149, EC 2.1.1.132). Catalysed by precorrin-6B C5,15-methyltransferase / cobalt-precorrin-6B C5,C15-methyltransferase: Msil_3262.
(9) Precorrin 8X <=> Hydrogenobyrinate (R05177, EC 5.4.99.61). Catalysed by precorrin-8X/cobalt-precorrin-8 methylmutase: Msil_3266.
(10) Hydrogenobyrinate => Hydrogenobyrinate a,c diamide. Hydrogenobyrinate + 2 L-Glutamine + 2 ATP + 2 H2O <=> Hydrogenobyrinate a,c diamide + 2 Orthophosphate + 2 L-Glutamate + 2 ADP (R05224, EC 6.3.5.9). Catalysed by cobyrinic acid a,c-diamide synthase: Msil_3259.
(11) Hydrogenobyrinate a,c diamide => Cob(II)yrinate a,c diamide. Hydrogenobyrinate a,c diamide + Cobalt ion + ATP + H2O <=> Cob(II)yrinate a,c diamide + Orthophosphate + ADP + H+ (R05227, EC 6.6.1.2). Catalysed by cobaltochelatase CobN: Msil_3268; cobaltochelatase CobS: Msil_0318; cobaltochelatase CobT: Msil_0317.

[Pyrimidine ribonucleotide biosynthesis, UMP => UDP/UTP,CDP/CTP (module M00052, complete in this genome)]
(1) UMP <=> UDP. ATP + UMP <=> ADP + UDP (R00158, EC 2.7.4.22). Catalysed by uridylate kinase: Msil_3831.
(2) UDP <=> UTP. ATP + UDP <=> ADP + UTP (R00156, EC 2.7.4.6). Catalysed by nucleoside-diphosphate kinase: Msil_0968.
(3) UTP => CTP. ATP + UTP + Ammonia <=> ADP + Orthophosphate + CTP (R00571, EC 6.3.4.2). Catalysed by CTP synthase: Msil_0510. Alternatively: ATP + UTP + L-Glutamine + H2O <=> ADP + Orthophosphate + CTP + L-Glutamate (R00573, EC 6.3.4.2). Catalysed by CTP synthase: Msil_0510.
(4) CTP <=> CDP. ATP + CDP <=> ADP + CTP (R00570, EC 2.7.4.6). Catalysed by nucleoside-diphosphate kinase: Msil_0968.

[NAD biosynthesis, aspartate => quinolinate => NAD (module M00115, complete in this genome)]
(1) L-Aspartate => Iminoaspartate. L-Aspartate + Oxygen <=> Iminoaspartate + Hydrogen peroxide (R00481, EC 1.4.3.16). Catalysed by L-aspartate oxidase: Msil_0296.
(2) Iminoaspartate => Quinolinate. Quinolinate + 2 H2O + Orthophosphate <=> Iminoaspartate + Glycerone phosphate (R04292, EC 2.5.1.72). Catalysed by quinolinate synthase: Msil_0295.
(3) Quinolinate => Nicotinate D-ribonucleotide. Nicotinate D-ribonucleotide + Diphosphate + CO2 <=> Quinolinate + 5-Phospho-alpha-D-ribose 1-diphosphate (R03348, EC 2.4.2.19). Catalysed by nicotinate-nucleotide pyrophosphorylase (carboxylating): Msil_0297.
(4) Nicotinate D-ribonucleotide => Deamino-NAD+. ATP + Nicotinate D-ribonucleotide <=> Diphosphate + Deamino-NAD+ (R03005, EC 2.7.7.18). Catalysed by nicotinate-nucleotide adenylyltransferase: Msil_3275.
(5) Deamino-NAD+ => NAD+. ATP + Deamino-NAD+ + Ammonia <=> AMP + Diphosphate + NAD+ (R00189, EC 6.3.1.5). Catalysed by NAD+ synthase: Msil_0125.

[Pantothenate biosynthesis, valine/L-aspartate => pantothenate (module M00119, complete in this genome)]
(1) L-Valine <=> 3-Methyl-2-oxobutanoic acid. L-Valine + 2-Oxoglutarate <=> 3-Methyl-2-oxobutanoic acid + L-Glutamate (R01214, EC 2.6.1.42). Catalysed by branched-chain amino acid aminotransferase: Msil_2509, Msil_2972.
(2) 3-Methyl-2-oxobutanoic acid => 2-Dehydropantoate. 5,10-Methylenetetrahydrofolate + 3-Methyl-2-oxobutanoic acid + H2O <=> Tetrahydrofolate + 2-Dehydropantoate (R01226, EC 2.1.2.11). Catalysed by 3-methyl-2-oxobutanoate hydroxymethyltransferase: Msil_1625.
(3) 2-Dehydropantoate => (R)-Pantoate. (R)-Pantoate + NADP+ <=> 2-Dehydropantoate + NADPH + H+ (R02472, EC 1.1.1.169). Catalysed by 2-dehydropantoate 2-reductase: Msil_0107, Msil_2600.
(4) New starting compound: L-Aspartate => beta-Alanine. L-Aspartate <=> beta-Alanine + CO2 (R00489, EC 4.1.1.11). Catalysed by aspartate 1-decarboxylase: Msil_1022.
(5) (R)-Pantoate + beta-Alanine => Pantothenate. ATP + (R)-Pantoate + beta-Alanine <=> AMP + Diphosphate + Pantothenate (R02473, EC 6.3.2.1). Catalysed by pantoate--beta-alanine ligase: Msil_0084.

[Coenzyme A biosynthesis, pantothenate => CoA (module M00120, complete in this genome)]
(1) Pantothenate => D-4'-Phosphopantothenate. ATP + Pantothenate <=> ADP + D-4'-Phosphopantothenate (R03018, EC 2.7.1.33). Catalysed by type I pantothenate kinase: Msil_2547.
(2) D-4'-Phosphopantothenate => (R)-4'-Phosphopantothenoyl-L-cysteine. CTP + D-4'-Phosphopantothenate + L-Cysteine <=> CMP + Diphosphate + (R)-4'-Phosphopantothenoyl-L-cysteine (R04231, EC 6.3.2.5). Catalysed by phosphopantothenoylcysteine decarboxylase / phosphopantothenate---cysteine ligase: Msil_2242.
(3) (R)-4'-Phosphopantothenoyl-L-cysteine => Pantetheine 4'-phosphate. (R)-4'-Phosphopantothenoyl-L-cysteine <=> Pantetheine 4'-phosphate + CO2 (R03269, EC 4.1.1.36). Catalysed by phosphopantothenoylcysteine decarboxylase / phosphopantothenate---cysteine ligase: Msil_2242.
(4) Pantetheine 4'-phosphate => Dephospho-CoA. ATP + Pantetheine 4'-phosphate <=> Diphosphate + Dephospho-CoA (R03035, EC 2.7.7.3). Catalysed by pantetheine-phosphate adenylyltransferase: Msil_3551.
(5) Dephospho-CoA => CoA. ATP + Dephospho-CoA <=> ADP + CoA (R00130, EC 2.7.1.24). Catalysed by dephospho-CoA kinase: Msil_2538.

[Biotin biosynthesis, pimeloyl-ACP/CoA => biotin (module M00123, complete in this genome)]
(1) Pimeloyl-[acyl-carrier protein] => 8-Amino-7-oxononanoate. Pimeloyl-[acyl-carrier protein] + L-Alanine <=> 8-Amino-7-oxononanoate + Acyl-carrier protein + CO2 (R10124, EC 2.3.1.47). Catalysed by 8-amino-7-oxononanoate synthase: Msil_1353, Msil_2132, Msil_2728.
(2) New starting compound: Pimeloyl-CoA => 8-Amino-7-oxononanoate. Pimeloyl-CoA + L-Alanine <=> 8-Amino-7-oxononanoate + CoA + CO2 (R03210, EC 2.3.1.47). Catalysed by 8-amino-7-oxononanoate synthase: Msil_1353, Msil_2132, Msil_2728.
(3) 8-Amino-7-oxononanoate => 7,8-Diaminononanoate. S-Adenosyl-L-methionine + 8-Amino-7-oxononanoate <=> S-Adenosyl-4-methylthio-2-oxobutanoate + 7,8-Diaminononanoate (R03231, EC 2.6.1.62). Catalysed by adenosylmethionine---8-amino-7-oxononanoate aminotransferase: Msil_2131.
(4) 7,8-Diaminononanoate => Dethiobiotin. ATP + 7,8-Diaminononanoate + CO2 <=> ADP + Orthophosphate + Dethiobiotin (R03182, EC 6.3.3.3). Catalysed by dethiobiotin synthetase: Msil_2133.
(5) Dethiobiotin => Biotin. Dethiobiotin + Sulfur donor + 2 S-Adenosyl-L-methionine + 2 e- + 2 H+ <=> Biotin + 2 L-Methionine + 2 5'-Deoxyadenosine (R01078, EC 2.8.1.6). Catalysed by biotin synthase: Msil_0149.

[Molybdenum cofactor biosynthesis, GTP => molybdenum cofactor (module M00880, complete in this genome)]
(1) GTP => (8S)-3',8-Cyclo-7,8-dihydroguanosine 5'-triphosphate. GTP + S-Adenosyl-L-methionine + Reduced acceptor <=> (8S)-3',8-Cyclo-7,8-dihydroguanosine 5'-triphosphate + 5'-Deoxyadenosine + L-Methionine + Acceptor (R09394, EC 4.1.99.22). Catalysed by GTP 3',8-cyclase: Msil_1055.
(2) (8S)-3',8-Cyclo-7,8-dihydroguanosine 5'-triphosphate => Precursor Z. (8S)-3',8-Cyclo-7,8-dihydroguanosine 5'-triphosphate + H2O <=> Precursor Z + Diphosphate (R11372, EC 4.6.1.17). Catalysed by cyclic pyranopterin monophosphate synthase: Msil_0502.
(3) Precursor Z => Molybdopterin. Precursor Z + 2 Thiocarboxy-[sulfur-carrier protein] <=> Molybdopterin + 2 Sulfur-carrier protein (R09395, EC 2.8.1.12). Catalysed by molybdopterin synthase catalytic subunit: Msil_1437.
(4) Molybdopterin => Adenylated molybdopterin. ATP + Molybdopterin <=> Diphosphate + Adenylated molybdopterin (R09726, EC 2.7.7.75). Catalysed by molybdopterin adenylyltransferase: Msil_3677.
(5) Adenylated molybdopterin => Molybdoenzyme molybdenum cofactor. Adenylated molybdopterin + Molybdate <=> Molybdoenzyme molybdenum cofactor + AMP + H2O (R09735, EC 2.10.1.1). Catalysed by molybdopterin molybdotransferase: Msil_0501, Msil_0976.

[Adenine ribonucleotide biosynthesis, IMP => ADP,ATP (module M00049, complete in this genome)]
(1) IMP => N6-(1,2-Dicarboxyethyl)-AMP. GTP + IMP + L-Aspartate <=> GDP + Orthophosphate + N6-(1,2-Dicarboxyethyl)-AMP (R01135, EC 6.3.4.4). Catalysed by adenylosuccinate synthase: Msil_1007.
(2) N6-(1,2-Dicarboxyethyl)-AMP => AMP. N6-(1,2-Dicarboxyethyl)-AMP <=> Fumarate + AMP (R01083, EC 4.3.2.2). Catalysed by adenylosuccinate lyase: Msil_1095.
(3) AMP => ADP. ATP + AMP <=> 2 ADP (R00127, EC 2.7.4.3). Catalysed by adenylate kinase: Msil_0559.
(4) ADP => ATP. ATP + NDP <=> ADP + Nucleoside triphosphate (R00331, EC 2.7.4.6). Catalysed by nucleoside-diphosphate kinase: Msil_0968.

[C1-unit interconversion, prokaryotes (module M00140, complete in this genome)]
(1) Tetrahydrofolate => 5,10-Methylenetetrahydrofolate. 5,10-Methylenetetrahydrofolate + Glycine + H2O <=> Tetrahydrofolate + L-Serine (R00945, EC 2.1.2.1). Catalysed by glycine hydroxymethyltransferase: Msil_2110.
(2) 5,10-Methylenetetrahydrofolate <=> 5,10-Methenyltetrahydrofolate. 5,10-Methylenetetrahydrofolate + NADP+ <=> 5,10-Methenyltetrahydrofolate + NADPH (R01220, EC 1.5.1.5). Catalysed by methylenetetrahydrofolate dehydrogenase (NADP+) / methenyltetrahydrofolate cyclohydrolase: Msil_1881.
(3) 5,10-Methenyltetrahydrofolate <=> 10-Formyltetrahydrofolate. 5,10-Methenyltetrahydrofolate + H2O <=> 10-Formyltetrahydrofolate + H+ (R01655, EC 3.5.4.9). Catalysed by methylenetetrahydrofolate dehydrogenase (NADP+) / methenyltetrahydrofolate cyclohydrolase: Msil_1881.
(4) 10-Formyltetrahydrofolate => Tetrahydrofolate. Tetrahydrofolate + Formate + ATP <=> ADP + Orthophosphate + 10-Formyltetrahydrofolate (R00943, EC 6.3.4.3). Catalysed by formate--tetrahydrofolate ligase: Msil_1712.

[Lipoic acid biosynthesis, plants and bacteria, octanoyl-ACP => dihydrolipoyl-E2/H (module M00881, complete in this genome)]
(1) Octanoyl-[acp] => [Lipoyl-carrier protein E2]-N6-octanoyl-L-lysine. Octanoyl-[acp] + Lipoyl-carrier protein E2 <=> [Lipoyl-carrier protein E2]-N6-octanoyl-L-lysine + Acyl-carrier protein (R12427, EC 2.3.1.181). Catalysed by lipoyl(octanoyl) transferase: Msil_0698.
(2) [Lipoyl-carrier protein E2]-N6-octanoyl-L-lysine => Enzyme N6-(dihydrolipoyl)lysine. [Lipoyl-carrier protein E2]-N6-octanoyl-L-lysine + [Fe-S] cluster scaffold protein carrying a [4Fe-4S]2+ cluster + 2 S-Adenosyl-L-methionine + 2 Reduced [2Fe-2S] ferredoxin + 8 H+ <=> Enzyme N6-(dihydrolipoyl)lysine + [Fe-S] cluster scaffold protein + 2 Hydrogen sulfide + 4 Fe2+ + 2 L-Methionine + 2 5'-Deoxyadenosine + 2 Oxidized [2Fe-2S] ferredoxin (R12423, EC 2.8.1.8). Catalysed by lipoyl synthase: Msil_0523.
(3) From the substrate of step 1: Octanoyl-[acp] => [Glycine cleavage system H]-N6-octanoyl-L-lysine. Octanoyl-[acp] + Glycine cleavage system H <=> [Glycine cleavage system H]-N6-octanoyl-L-lysine + Acyl-carrier protein (R12428, EC 2.3.1.181). Catalysed by lipoyl(octanoyl) transferase: Msil_0698.
(4) [Glycine cleavage system H]-N6-octanoyl-L-lysine => Dihydrolipoylprotein. [Glycine cleavage system H]-N6-octanoyl-L-lysine + [Fe-S] cluster scaffold protein carrying a [4Fe-4S]2+ cluster + 2 S-Adenosyl-L-methionine + 2 Reduced [2Fe-2S] ferredoxin + 8 H+ <=> Dihydrolipoylprotein + [Fe-S] cluster scaffold protein + 2 Hydrogen sulfide + 4 Fe2+ + 2 L-Methionine + 2 5'-Deoxyadenosine + 2 Oxidized [2Fe-2S] ferredoxin (R12424, EC 2.8.1.8). Catalysed by lipoyl synthase: Msil_0523.

[Glutathione biosynthesis, glutamate => glutathione (module M00118, complete in this genome)]
(1) L-Glutamate => gamma-L-Glutamyl-L-cysteine. ATP + L-Glutamate + L-Cysteine <=> ADP + Orthophosphate + gamma-L-Glutamyl-L-cysteine (R00894, EC 6.3.2.2). Catalysed by glutamate---cysteine ligase: Msil_1833.
(2) gamma-L-Glutamyl-L-cysteine => Glutathione. ATP + gamma-L-Glutamyl-L-cysteine + Glycine <=> ADP + Orthophosphate + Glutathione (R00497, EC 6.3.2.3). Catalysed by glutathione synthase: Msil_2798.

[Cobalamin biosynthesis, anaerobic, uroporphyrinogen III => sirohydrochlorin => cobyrinate a,c-diamide (module M00924, partly present)]
(1) Uroporphyrinogen III => Precorrin 2. Reaction R03194 (Msil_3024, Msil_3770), as in step 1 of module M00925.
(2) Precorrin 2 => Sirohydrochlorin. Precorrin 2 + NAD+ <=> Sirohydrochlorin + NADH + H+ (R03947, EC 1.3.1.76). Catalysed by uroporphyrin-III C-methyltransferase / precorrin-2 dehydrogenase / sirohydrochlorin ferrochelatase: Msil_3024.
(3) Sirohydrochlorin => Cobalt-sirohydrochlorin. Reaction R05807. No gene is listed for this step.
(4) Cobalt-sirohydrochlorin => Cobalt-factor III. Cobalt-sirohydrochlorin + S-Adenosyl-L-methionine <=> Cobalt-factor III + S-Adenosyl-L-homocysteine (R05808, EC 2.1.1.151). Catalysed by precorrin-2/cobalt-factor-2 C20-methyltransferase: Msil_3265.
(5) Cobalt-factor III => Cobalt-precorrin 4. S-Adenosyl-L-methionine + Cobalt-factor III + Reduced acceptor <=> S-Adenosyl-L-homocysteine + Cobalt-precorrin 4 + Acceptor (R11580, EC 2.1.1.272). Catalysed by precorrin-3B C17-methyltransferase / cobalt-factor III methyltransferase: Msil_3264.
(6) Cobalt-precorrin 4 => Cobalt-precorrin 5A. Cobalt-precorrin 4 + S-Adenosyl-L-methionine <=> Cobalt-precorrin 5A + S-Adenosyl-L-homocysteine (R05810, EC 2.1.1.271). Catalysed by precorrin-4/cobalt-precorrin-4 C11-methyltransferase: Msil_3260.
(7) Cobalt-precorrin 5A => Cobalt-precorrin 5B. Cobalt-precorrin 5A + H2O <=> Cobalt-precorrin 5B + Acetaldehyde (R07772, EC 3.7.1.12). Catalysed by cobalt-precorrin 5A hydrolase: Msil_3261.
(8) Cobalt-precorrin 5B => Cobalt-precorrin 6. Reaction R07773. No gene is listed for this step.
(9) Cobalt-precorrin 6 => Cobalt-dihydro-precorrin 6. Cobalt-precorrin 6 + NADH + H+ <=> Cobalt-dihydro-precorrin 6 + NAD+ (R05812, EC 1.3.1.106). Catalysed by precorrin-6A/cobalt-precorrin-6A reductase: Msil_3263.
(10) Cobalt-dihydro-precorrin 6 => Cobalt-precorrin 7. Cobalt-dihydro-precorrin 6 + S-Adenosyl-L-methionine <=> Cobalt-precorrin 7 + S-Adenosyl-L-homocysteine + CO2 (R07774, EC 2.1.1.196). Catalysed by precorrin-6B C5,15-methyltransferase / cobalt-precorrin-6B C5,C15-methyltransferase: Msil_3262.
(11) Cobalt-precorrin 7 => Cobalt-precorrin 8. Cobalt-precorrin 7 + S-Adenosyl-L-methionine <=> Cobalt-precorrin 8 + S-Adenosyl-L-homocysteine (R07775, EC 2.1.1.289). Catalysed by precorrin-6B C5,15-methyltransferase / cobalt-precorrin-6B C5,C15-methyltransferase: Msil_3262.
(12) Cobalt-precorrin 8 <=> Cobyrinate (R05814, EC 5.4.99.60). Catalysed by precorrin-8X/cobalt-precorrin-8 methylmutase: Msil_3266.
(13) Cobyrinate => Cob(II)yrinate a,c diamide. Cobyrinate + 2 L-Glutamine + 2 ATP + 2 H2O <=> Cob(II)yrinate a,c diamide + 2 L-Glutamate + 2 ADP + 2 Orthophosphate (R05815, EC 6.3.5.11). Catalysed by cobyrinic acid a,c-diamide synthase: Msil_3259.

[Cobalamin biosynthesis, cobyrinate a,c-diamide => cobalamin (module M00122, partly present)]
(1) Cob(II)yrinate a,c diamide => Adenosyl cobyrinate a,c diamide. 2 ATP + 2 Cob(II)yrinate a,c diamide + [Reduced NADPH---hemoprotein reductase] <=> 2 Triphosphate + 2 Adenosyl cobyrinate a,c diamide + [Oxidized NADPH---hemoprotein reductase] (R12184, EC 2.5.1.17). Catalysed by cob(I)alamin adenosyltransferase: Msil_3813; cob(I)alamin adenosyltransferase: Msil_3271.
(2) Adenosyl cobyrinate a,c diamide => Adenosyl cobyrinate hexaamide. Adenosyl cobyrinate a,c diamide + 4 L-Glutamine + 4 ATP + 4 H2O <=> Adenosyl cobyrinate hexaamide + 4 L-Glutamate + 4 Orthophosphate + 4 ADP (R05225, EC 6.3.5.10). Catalysed by adenosylcobyric acid synthase: Msil_3272.
(3) Adenosyl cobyrinate hexaamide => Adenosyl cobinamide. ATP + Adenosyl cobyrinate hexaamide + (R)-1-Aminopropan-2-ol <=> ADP + Orthophosphate + Adenosyl cobinamide (R07302, EC 6.3.1.10). Catalysed by cobalamin biosynthesis protein CobC: Msil_3274; adenosylcobinamide-phosphate synthase: Msil_3273.
(4) Adenosyl cobinamide => Adenosyl cobinamide phosphate. Adenosyl cobinamide + ATP <=> Adenosyl cobinamide phosphate + ADP (R05221, EC 2.7.1.156). Catalysed by adenosylcobinamide kinase / adenosylcobinamide-phosphate guanylyltransferase: Msil_1778. Alternatively: Adenosyl cobinamide + GTP <=> Adenosyl cobinamide phosphate + GDP (R06558, EC 2.7.1.156). Catalysed by adenosylcobinamide kinase / adenosylcobinamide-phosphate guanylyltransferase: Msil_1778.
Alternative to steps 3-4: Adenosyl cobyrinate hexaamide => Adenosyl cobinamide phosphate. Adenosyl cobyrinate hexaamide + D-1-Aminopropan-2-ol O-phosphate + ATP <=> Adenosyl cobinamide phosphate + ADP + Orthophosphate (R06529, EC 6.3.1.10). Catalysed by cobalamin biosynthesis protein CobC: Msil_3274; adenosylcobinamide-phosphate synthase: Msil_3273.
(5) Adenosyl cobinamide phosphate => Adenosine-GDP-cobinamide. Adenosyl cobinamide phosphate + GTP <=> Adenosine-GDP-cobinamide + Diphosphate (R05222, EC 2.7.7.62). Catalysed by adenosylcobinamide kinase / adenosylcobinamide-phosphate guanylyltransferase: Msil_1778.
(6) New starting compound: Dimethylbenzimidazole => N1-(5-Phospho-alpha-D-ribosyl)-5,6-dimethylbenzimidazole. Nicotinate D-ribonucleotide + Dimethylbenzimidazole <=> Nicotinate + N1-(5-Phospho-alpha-D-ribosyl)-5,6-dimethylbenzimidazole + H+ (R04148, EC 2.4.2.21). Catalysed by nicotinate-nucleotide--dimethylbenzimidazole phosphoribosyltransferase: Msil_1338.
(7) N1-(5-Phospho-alpha-D-ribosyl)-5,6-dimethylbenzimidazole => alpha-Ribazole. Reaction R04594. No gene is listed for this step.
(8) Adenosine-GDP-cobinamide + alpha-Ribazole => Cobamide coenzyme. Cobamide coenzyme + GMP <=> Adenosine-GDP-cobinamide + alpha-Ribazole (R05223, EC 2.7.8.26). Catalysed by adenosylcobinamide-GDP ribazoletransferase: Msil_1340.

[Riboflavin biosynthesis, plants and bacteria, GTP => riboflavin/FMN/FAD (module M00125, partly present)]
(1) GTP => 2,5-Diamino-6-(5-phospho-D-ribosylamino)pyrimidin-4(3H)-one. GTP + 4 H2O <=> Formate + 2,5-Diamino-6-(5-phospho-D-ribosylamino)pyrimidin-4(3H)-one + 2 Orthophosphate (R00425, EC 3.5.4.25). Catalysed by 3,4-dihydroxy 2-butanone 4-phosphate synthase / GTP cyclohydrolase II: Msil_0845.
(2) 2,5-Diamino-6-(5-phospho-D-ribosylamino)pyrimidin-4(3H)-one => 5-Amino-6-(5'-phosphoribosylamino)uracil. 2,5-Diamino-6-(5-phospho-D-ribosylamino)pyrimidin-4(3H)-one + H2O <=> 5-Amino-6-(5'-phosphoribosylamino)uracil + Ammonia (R03459, EC 3.5.4.26). Catalysed by diaminohydroxyphosphoribosylaminopyrimidine deaminase / 5-amino-6-(5-phosphoribosylamino)uracil reductase: Msil_2108.
(3) 5-Amino-6-(5'-phosphoribosylamino)uracil => 5-Amino-6-(5'-phospho-D-ribitylamino)uracil. 5-Amino-6-(5'-phospho-D-ribitylamino)uracil + NADP+ <=> 5-Amino-6-(5'-phosphoribosylamino)uracil + NADPH + H+ (R03458, EC 1.1.1.193). Catalysed by diaminohydroxyphosphoribosylaminopyrimidine deaminase / 5-amino-6-(5-phosphoribosylamino)uracil reductase: Msil_2108.
(4) 5-Amino-6-(5'-phospho-D-ribitylamino)uracil => 5-Amino-6-(1-D-ribitylamino)uracil. Reaction R07280. No gene is listed for this step.
(5) New starting compound: D-Ribulose 5-phosphate => L-3,4-Dihydroxybutan-2-one 4-phosphate. D-Ribulose 5-phosphate <=> L-3,4-Dihydroxybutan-2-one 4-phosphate + Formate (R07281, EC 4.1.99.12). Catalysed by 3,4-dihydroxy 2-butanone 4-phosphate synthase / GTP cyclohydrolase II: Msil_0845.
(6) 5-Amino-6-(1-D-ribitylamino)uracil + L-3,4-Dihydroxybutan-2-one 4-phosphate => 6,7-Dimethyl-8-(D-ribityl)lumazine. 5-Amino-6-(1-D-ribitylamino)uracil + L-3,4-Dihydroxybutan-2-one 4-phosphate <=> 6,7-Dimethyl-8-(D-ribityl)lumazine + 2 H2O + Orthophosphate (R04457, EC 2.5.1.78). Catalysed by 6,7-dimethyl-8-ribityllumazine synthase: Msil_0660.
(7) 6,7-Dimethyl-8-(D-ribityl)lumazine => Riboflavin. 2 6,7-Dimethyl-8-(D-ribityl)lumazine <=> Riboflavin + 5-Amino-6-(1-D-ribitylamino)uracil (R00066, EC 2.5.1.9). Catalysed by riboflavin synthase: Msil_2107.
(8) Riboflavin => FMN. ATP + Riboflavin <=> ADP + FMN (R00549, EC 2.7.1.26). Catalysed by riboflavin kinase / FMN adenylyltransferase: Msil_0682.
(9) FMN => FAD. ATP + FMN <=> Diphosphate + FAD (R00161, EC 2.7.7.2). Catalysed by riboflavin kinase / FMN adenylyltransferase: Msil_0682.

[Heme biosynthesis, plants and bacteria, glutamate => heme (module M00121, partly present)]
(1) L-Glutamate => L-Glutamyl-tRNA(Glu). tRNA(Glu) + L-Glutamate + ATP <=> L-Glutamyl-tRNA(Glu) + Diphosphate + AMP (R05578, EC 6.1.1.17). Catalysed by glutamyl-tRNA synthetase: Msil_0131, Msil_1680.
(2) L-Glutamyl-tRNA(Glu) => (S)-4-Amino-5-oxopentanoate. Reaction R04109. No gene is listed for this step.
(3) (S)-4-Amino-5-oxopentanoate => 5-Aminolevulinate. Reaction R02272. No gene is listed for this step.
(4) 5-Aminolevulinate => Porphobilinogen. 2 5-Aminolevulinate <=> Porphobilinogen + 2 H2O (R00036, EC 4.2.1.24). Catalysed by porphobilinogen synthase: Msil_0420.
(5) Porphobilinogen => Hydroxymethylbilane. Reaction R00084. No gene is listed for this step.
(6) Hydroxymethylbilane => Uroporphyrinogen III. Hydroxymethylbilane <=> Uroporphyrinogen III + H2O (R03165, EC 4.2.1.75). Catalysed by uroporphyrinogen-III synthase: Msil_0006.
